AGORA2 Helicobacter pylori Hp A 14: Unassigned
Organism: Helicobacter pylori Hp A 14
4 reactions and 3 genes.
Reactions are grouped by the subsystem they have in other AGORA2 strains.

1. Propanoate:CoA ligase (AMP-forming) irreversible
   ATP + H+ + Propionate → Propinol adenylate + Diphosphate  (cytoplasm)
   Genes: AYS46_RS01810 or WP_001175427.1

2. Propinol Adenylate:Coa Ligase (AMP-Forming) Ec:6.2.1.17 Ec:6.2.1.1
   Propinol adenylate + CoA ⇌ AMP + H+ + Propanoyl-CoA  (cytoplasm)
   Genes: WP_001175427.1 or AYS46_RS01810

3. Isocitrate:NADP+ Oxidoreductase (Decarboxylating) Ec:1.1.1.42
   Isocitrate + NADP+ ⇌ oxalatosuccinate(3-) + H+ + NADPH  (cytoplasm)
   Genes: AYS46_RS07495

4. Oxalosuccinate:NADP+ Oxidoreductase (Decarboxylating) Ec:1.1.1.42
   oxalatosuccinate(3-) + H+ → 2-Oxoglutarate + CO2  (cytoplasm)
   Genes: AYS46_RS07495